Tryptophan metabolism in Prevotella amnii CRIS 21A A
Subsystem of AGORA2 Prevotella amnii CRIS 21A A, a genome-scale metabolic model of Prevotella amnii CRIS 21A A, version 2.01. It holds 4 reactions and 3 genes.
Reactions are grouped by the subsystem they have in other AGORA2 strains.

1. anthranilate synthase, EC 4.1.3.27
   chorismate + L-glutamine => anthranilate + L-glutamate + H+ + Pyruvate  (cytoplasm)
   Genes: HMPREF9018_RS01160 and unknown gene
   MetaNetX MNXR32743

2. anthranilate synthase 2, EC 4.1.3.27
   chorismate + Ammonium => anthranilate + H2O + H+ + Pyruvate  (cytoplasm)
   Genes: HMPREF9018_RS01160 and unknown gene
   MetaNetX MNXR81688

3. phosphoribosylanthranilate isomerase, EC 5.3.1.24
   N-(5-Phospho-D-ribosyl)anthranilate <=> 1-(2-Carboxyphenylamino)-1-deoxy-D-ribulose 5-phosphate  (cytoplasm)
   Genes: HMPREF9018_RS07800
   MetaNetX MNXR4422

4. indole-3-glycerol-phosphate synthase, EC 4.1.1.48
   1-(2-Carboxyphenylamino)-1-deoxy-D-ribulose 5-phosphate + H+ => C-(3-Indolyl)-glycerol 3-phosphate + CO2 + H2O  (cytoplasm)
   Genes: HMPREF9018_RS07805
   MetaNetX MNXR3091

Genes: HMPREF9018_RS01160, HMPREF9018_RS07805, HMPREF9018_RS07800